One subsystem of AGORA 1.03 Sphingomonas paucimobilis HER1398, a genome-scale metabolic model of Sphingomonas paucimobilis HER1398: 3 reactions and 4 genes.

1. biotin-[acetyl-CoA-carboxylase] ligase, irreversible
   Biotinyl-5-AMP + Diphosphate => ATP + Biotin + H+  (cytosol)
   Genes: g.210585.CDS.3910

2. biotin-carboxyl-carrier-protein:carbon-dioxide ligase (ADP-forming)
   Holocarboxylase (biotin covalent bound to Lys residue of apoC) + ATP + Bicarbonate => ADP + Carboxybiotin-carboxyl-carrier protein + H+ + phosphate  (cytosol)
   Genes: g.210585.CDS.3910 and g.210585.CDS.669 and unknown gene and g.210585.CDS.368

3. Biotinidase (Biotin), EC 3.5.1.12
   Biocytin + H2O => Biotin + L-lysinium(1+)  (cytosol)
   Genes: g.210585.CDS.3236

Subsystem: Biotin metabolism